Pathway: Protein export - Listeria monocytogenes WSLC1001 (serotype 1/2a)
KEGG pathway lmow03060
Organism: Listeria monocytogenes WSLC1001 (serotype 1/2a) (Prokaryotes > Bacteria > Bacilli > Listeria)
Genes are placed on KEGG's reference pathway by orthology. The organism may not use every step.
Class: Genetic Information Processing > Folding, sorting and degradation

The protein export is the active transport of proteins from the cytoplasm to the exterior of the cell, or to the periplasmic compartment in Gram-negative bacteria. The sec dependent pathway is the general protein export system that transports newly synthesized proteins into or across the cell membrane. The translocation channel is formed from a conserved trimeric membrane protein complex, called the Sec61/SecY complex. The twin-arginine translocation (Tat) pathway is another protein transport system that transports folded proteins in bacteria, archaea, and chloroplasts. Many Tat systems comprise three functionally different membrane proteins, TatA, TatB, and TatC, but TatA and TatE seem to have overlapping functions, with TatA having by far the more important role.

## Genes
secY (AX10_07205): preprotein translocase subunit SecY [K03076]
AX10_09755: preprotein translocase subunit SecE [K03073]
AX10_06320: preprotein translocase subunit SecG [K03075]
AX10_01715: preprotein translocase subunit SecD [K12257]
AX10_01725: preprotein translocase subunit YajC [K03210]
AX10_08455: membrane protein [K03217]
AX10_00975: OxaA precursor [K03217]
secA (AX10_06620): preprotein translocase subunit SecA [K03070; EC 7.4.2.8]
AX10_11435: preprotein translocase subunit SecA [K03070; EC 7.4.2.8]
AX10_03235: signal recognition particle protein Srp54 [K03106; EC 3.6.5.4]
AX10_03245: cell division protein FtsY [K03110]
AX10_10365: preprotein translocase subunit TatA [K03116]
AX10_10360: preprotein translocase subunit TatC [K03118]
AX10_00420: signal peptidase I [K03100; EC 3.4.21.89]
AX10_00425: signal peptidase [K03100; EC 3.4.21.89]
AX10_00430: signal peptidase I [K03100; EC 3.4.21.89]
AX10_03455: peptidase A8 [K03101; EC 3.4.23.36]
